CoA synthesis in Helicobacter pylori Hp P 11
Subsystem of AGORA2 Helicobacter pylori Hp P 11, a genome-scale metabolic model of Helicobacter pylori Hp P 11, version 2.01. It holds 11 reactions and 10 genes.
Reactions are grouped by the subsystem they have in other AGORA2 strains.

reaction | equation | compartment | EC | gene rule | PMID
acyl-carrier protein synthase | apoprotein + CoA => acyl carrier protein + H+ + adenosine 3,5-bismonophosphate(4-) | cytoplasm | 2.7.8.7 | AYS06_RS05350 | -
3-methyl-2-oxobutanoate hydroxymethyltransferase | 3-methyl-2-oxobutanoate + H2O + 5,10-Methylenetetrahydrofolate => 2-Dehydropantoate + 5,6,7,8-Tetrahydrofolate | cytoplasm | 2.1.2.11 | 992078.3.445.peg | -
2 dehydropantoate 2 reductase | 2-Dehydropantoate + H+ + NADPH <=> NADP+ + (R)-Pantoate | cytoplasm | 1.1.1.169 | AYS06_RS01875 or WP_001207551.1 | -
pantothenate synthase | beta-alanine + ATP + (R)-Pantoate => AMP + H+ + (R)-Pantothenate + Diphosphate | cytoplasm | 6.3.2.1 | 992078.3.32.peg | -
Pantothenate Kinase | ATP + (R)-Pantothenate => D-4-Phosphopantothenate + ADP + H+ | cytoplasm | 2.7.1.33 | 992078.3.1164_9.peg | -
Phosphopantothenate-Cysteine Ligase | D-4-Phosphopantothenate + ATP + L-cysteine => N-((R)-4-Phosphopantothenoyl)-L-cysteine + AMP + H+ + Diphosphate | cytoplasm | 6.3.2.-, 6.3.2.5 | AYS06_RS05530 | -
Phosphopantothenoylcysteine Decarboxylase | N-((R)-4-Phosphopantothenoyl)-L-cysteine + H+ => CO2 + Pantetheine 4-phosphate | cytoplasm | 4.1.1.36 | 992078.3.1148.peg | -
Phosphopantetheine Adenylyltransferase (Ec 2.7.7.3) | ATP + H+ + Pantetheine 4-phosphate => Dephospho-CoA + Diphosphate | cytoplasm | - | 992078.3.1396_15.peg | -
Dephospho Coenzyme A Kinase | ATP + Dephospho-CoA => ADP + CoA + H+ | cytoplasm | 2.7.1.24 | 992078.3.1137_12.peg | -
ATP:Pantothenate 4-Phosphotransferase | ATP + pantetheine <=> ADP + H+ + Pantetheine 4-phosphate | cytoplasm | 2.7.1.33 | 992078.3.1164_9.peg | -
(R)-4-Phosphopantothenate:L-Cysteine Ligase Ec:6.3.2.5 | D-4-Phosphopantothenate + CTP + L-cysteine => N-((R)-4-Phosphopantothenoyl)-L-cysteine + CMP + H+ + Diphosphate | cytoplasm | 6.3.2.5 | 992078.3.1148.peg | -

Genes: AYS06_RS05350, 992078.3.1137_12.peg, AYS06_RS01875, WP_001207551.1, 992078.3.445.peg, 992078.3.32.peg, 992078.3.1164_9.peg, 992078.3.1148.peg, AYS06_RS05530, 992078.3.1396_15.peg